A KEGG organism pathway
Organism: Pseudoalteromonas sp. APM04 (Prokaryotes > Bacteria > other Gammaproteobacteria > Pseudoalteromonas)
Genes are placed on KEGG's reference pathway by orthology. The organism may not use every step.
Only part of this genome's gene assignments is listed here.

## Reactions
- 4-Maleylacetoacetate <=> 4-Fumarylacetoacetate (R03181, EC 5.2.1.2). Catalysed by maleylacetoacetate isomerase: maiA (MTP24_18350).

This pathway is Tyrosine metabolism - Pseudoalteromonas sp. APM04.
KEGG pathway psad00350
Class: Metabolism > Amino acid metabolism
